KBase model GCF_000195955.2, a genome-scale metabolic model of Mycobacterium tuberculosis H37Rv: subsystems with one or two reactions
The model file names no subsystems; reactions are grouped by the subsystem or pathway that their identifiers have in BiGG, VMH, KEGG or MetaCyc, so a group may be only a fragment of its pathway.

Benzoate degradation
1. (S)-3-Hydroxybutanoyl-CoA:NADP+ oxidoreductase, EC 1.1.1.157
   NADP + (S)-3-Hydroxybutyryl-CoA <-> NADPH + H+ + Acetoacetyl-CoA  (cytosol)
   Genes: fadB3 [Rv1715] and fadB2 [Rv0468] and Rv1714
2. 4-Carboxymethylbut-3-en-4-olide enol-lactonohydrolase, EC 3.1.1.24
   H2O + 3-oxoadipate-enol-lactone -> H+ + 3-Oxoadipate  (cytosol)
   Genes: Rv3177

Cysteine Metabolism
1. Sulfate adenyltransferase
   H2O + ATP + GTP + Sulfate <-> Phosphate + PPi + GDP + H+ + APS  (cytosol)
   Genes: Rv1286 and cysD [Rv1285]
2. O3-acetyl-L-serine:thiosulfate 2-amino-2-carboxyethyltransferase (reducing, L-cysteine-forming), EC 2.5.1.47, 2.5.1.49
   H2S2O3 + O-Acetyl-L-serine + trdrd -> Acetate + H+ + Sulfite + L-Cysteine + trdox  (cytosol)
   Genes: Rv3684 and cysK1 [Rv2334] and cysK2 [Rv0848]

(aminomethyl)phosphonate degradation
1. diphosphate phosphohydrolase, EC 3.6.1.1
   H2O + PPi -> 2 Phosphate + H+  (cytosol)
   Genes: ppa [Rv3628]

Tyrosine metabolism
1. 5-Oxopent-3-ene-1,2,5-tricarboxylate carboxy-lyase, EC 4.1.1.68
   H+ + 5-Carboxy-2-oxohept-3-enedioate -> CO2 + 2-Hydroxyhepta-2,4-dienedioate  (cytosol)
   Genes: Rv2993c
2. rxn02885, EC 5.3.2.M1, 5.3.3.-
   2-Hydroxyhepta-2,4-dienedioate -> 2-Oxohept-3-enedioate  (cytosol)
   Genes: Rv2993c

Methionine Metabolism
1. L-Serine hydro-lyase (adding homocysteine), EC 4.2.1.22
   L-Serine + Homocysteine <-> H2O + Cystathionine  (cytosol)
   Genes: cbs [Rv1077]

Ascorbate and aldarate metabolism
1. L-gulono-1,4-lactone:oxygen 2-oxidoreductase, EC 1.1.3.8
   O2 + L-Gulonolactone -> H2O2 + L-xylo-Hexulonolactone  (cytosol)
   Genes: Rv1769
2. rxn00449, EC 1.1.3.8
   L-Ascorbate + H+ <-> L-xylo-Hexulonolactone  (cytosol)
   Genes: Rv1769

Transport, Vacuolar
1. H2Ot5
   H2O [cytosol] -> H2O [extracellular space]
2. L-lysine transport out via proton antiport reversible
   L-Lysine [cytosol] + H+ [extracellular space] <-> L-Lysine [extracellular space] + H+ [cytosol]
   Genes: Rv1986 and Rv0488

Purine and Pyrimidine Biosynthesis
1. dihydroorotic acid (menaquinone-8), EC 1.3.3.1
   S-Dihydroorotate + Menaquinone 8 -> Orotate + Menaquinol 8  (cytosol)
   Genes: pyrD [Rv2139]

Transport, extracellular
1. calcium transport in/out via proton antiporter, EC 2.A.19.-.-
   Ca2+ [cytosol] + H+ [extracellular space] <-> Ca2+ [extracellular space] + H+ [cytosol]
   Genes: chaA [Rv1607]

Cyanoamino acid metabolism
1. (5-Glutamyl)-peptide:amino-acid 5-glutamyltransferase, EC 2.3.2.2
   L-Glutamate + L-3-Cyanoalanine <-> H2O + gamma-Glutamyl-beta-cyanoalanine  (cytosol)
   Genes: Rv0774c and ggtB [Rv2394] and ggtA [Rv0773c]

Vitamin B12 metabolism
1. Precorrin 3A + Oxygen <=> Precorrin 3B
   0.5 O2 + H+ + Precorrin 3A <-> Precorrin 3B  (cytosol)
   Genes: cobG [Rv2064]

Teichoic acid biosynthesis
1. trans-hexaprenyltranstransferase, EC 2.5.1.-, 2.5.1.30
   Isopentenyldiphosphate + all-trans-Hexaprenyl diphosphate -> PPi + H+ + all-trans-Heptaprenyl diphosphate  (cytosol)
   Genes: grcC2 [Rv0989c] and grcC1 [Rv0562]

superpathway of phospholipid biosynthesis I (bacteria)
1. acyl-CoA:sn-glycerol-3-phosphate 1-O-acyltransferase, EC 2.3.1.15
   Glycerol-3-phosphate + strcoa -> CoA + 1-octadecanoyl-sn-glycerol 3-phosphate  (cytosol)
   Genes: plsB2 [Rv2482c] and plsB1 [Rv1551]

Carbon fixation in photosynthetic organisms
1. Sedoheptulose 1,7-bisphosphate D-glyceraldehyde-3-phosphate-lyase, EC 4.1.2.-, 4.1.2.13
   Sedoheptulose 1,7-bisphosphate <-> Glycerone-phosphate + D-Erythrose4-phosphate  (cytosol)
   Genes: fba [Rv0363c]
2. D-Fructose 6-phosphate:D-glyceraldehyde-3-phosphate glycolaldehyde transferase, EC 2.2.1.1
   D-fructose-6-phosphate + Glyceraldehyde3-phosphate <-> D-Xylulose5-phosphate + D-Erythrose4-phosphate  (cytosol)
   Genes: tkt [Rv1449c]

Peptidoglycan Metabolism
1. Undecaprenyl-diphospho-N-acetylmuramoyl-(N-acetylglucosamine)-, EC 6.3.1.2
   ATP + NH3 + Undecaprenyl-diphospho-N-acetylmuramoyl-(N-acetylglucosamine)-L-alanyl-D-glutamyl-L-lysyl-D-alanyl-D-alanine -> ADP + Phosphate + H+ + Undecaprenyl-diphospho-N-acetylmuramoyl-(N-acetylglucosamine)-L-alanyl-D-glutaminyl-L-lysyl-D-alanyl-D-alanine  (cytosol)
   Genes: glnA1 [Rv2220] and glnA2 [Rv2222c]

Aminobenzoate degradation
1. Acylamide aminohydrolase, EC 3.5.1.4
   H2O + Benzamide -> NH3 + Benzoate  (cytosol)
   Genes: Rv0480c

Sulfur metabolism
1. AMP,sulfite:thioredoxin-disulfide oxidoreductase(adenosine-5'-phosphosulfate-forming), EC 1.8.4.10
   APS + trdrd -> AMP + H+ + Sulfite + trdox  (cytosol)
   Genes: cysH [Rv2392]
2. adenosine 3',5'-bisphosphate,sulfite:oxidized-thioredoxin oxidoreductase (3'-phosphoadenosine-5'-phosphosulfate -forming), EC 1.8.4.8
   3-phosphoadenylylsulfate + trdrd -> Adenosine 3-5-bisphosphate + H+ + Sulfite + trdox  (cytosol)
   Genes: cysH [Rv2392]

Pentose and glucuronate interconversions
1. UTP:alpha-D-glucose-1-phosphate uridylyltransferase, EC 2.7.7.9
   UTP + Glucose-1-phosphate <-> PPi + UDP-glucose  (cytosol)
   Genes: galU [Rv0993]
2. L-Arabitol:NADP+ 1-oxidoreductase, EC 1.1.1.21
   NADP + L-Lyxitol <-> NADPH + H+ + L-Arabinose  (cytosol)
   Genes: Rv2970A

Butanoate metabolism
1. (R,R)-Butane-2,3-diol:NAD+ oxidoreductase, EC 1.1.1.4
   NAD + BDOH <-> NADH + H+ + ACTN  (cytosol)
   Genes: Rv3726
2. Acetoacetate:CoA ligase (AMP-forming), EC 6.2.1.16
   ATP + CoA + Acetoacetate -> PPi + AMP + H+ + Acetoacetyl-CoA  (cytosol)
   Genes: fadD35 [Rv2505c] or (fadD10 [Rv0099] and fadD4 [Rv0214] and fadD15 [Rv2187] and fadD17 [Rv3506] and fadD2 [Rv0270] and fadD5 [Rv0166] and fadD24 [Rv1529] and fadD8 [Rv0551c] and fadD18 [Rv3513c] and fadD29 [Rv2950c] and fadD1 [Rv1750c] and fadD25 [Rv1521] and fadD26 [Rv2930] and fadD35 [Rv2505c] and fadD9 [Rv2590] and fadD30 [Rv0404] and fadD19 [Rv3515c] and fadD23 [Rv3826] and fadD3 [Rv3561] and fadD28 [Rv2941] and fadD13 [Rv3089] and fadD12 [Rv1427c] and pks16 [Rv1013] and fadD11 [Rv1550] and fadD31 [Rv1925] and fadD36 [Rv1193])

superoxide radicals degradation
1. Superoxide:superoxide oxidoreductase, EC 1.15.1.1
   2 H+ + 2 O2- -> O2 + H2O2  (cytosol)
   Genes: sodC [Rv0432]

superpathway of chorismate metabolism
1. GTP 7,8-8,9-dihydrolase, EC 3.5.4.16
   H2O + GTP -> Formate + H+ + 7,8-Dihydroneopterin 3'-triphosphate  (cytosol)
   Genes: folE [Rv3609c]
2. 1,4-dihydroxy-2-naphthoate octaprenyltransferase, EC 2.5.1.74
   1-4-Dihydroxy-2-naphthoate + Farnesylfarnesylgeraniol -> CO2 + PPi + 2-Demethylmenaquinol 8  (cytosol)

choline-O-sulfate degradation
1. Choline sulfate sulfohydrolase, EC 3.1.6.6
   H2O + Choline sulfate -> Sulfate + H+ + Choline  (cytosol)
   Genes: Rv3077

TCA cycle VII (acetate-producers)
1. FAD-dependent malate dehydrogenase, EC 1.1.5.4, 1.1.99.16
   L-Malate + Ubiquinone-8 -> Oxaloacetate + Ubiquinol-8  (cytosol)
   Genes: mqo [Rv2852c]

Lysine degradation
1. 6-Amino-2-oxohexanoate cyclation
   2-Oxo-6-aminocaproate -> H2O + H+ + delta1-Piperideine-2-carboxylate  (cytosol)
2. Butanoyl-CoA:(acceptor) 2,3-oxidoreductase, EC 1.3.1.44, 1.3.8.1
   NADH + H+ + Crotonyl-CoA -> NAD + Butyryl-CoA  (cytosol)
   Genes: (fadE32 [Rv3563] and fadE21 [Rv2789c] and fadE10 [Rv0873] and fadE24 [Rv3139] and fadE6 [Rv0271c] and fadE20 [Rv2724c] and fadE16 [Rv1679] and fadE27 [Rv3505] and fadE9 [Rv0752c] and fadE12 [Rv0972c] and fadE25 [Rv3274c] and fadE1 [Rv0131c]) or (fadE31 [Rv3562] and fadE18 [Rv1933c] and fadE33 [Rv3564] and fadE17 [Rv1934c] and fadE2 [Rv0154c] and fadE22 [Rv3061c])

Oxidoreduction of electron transfer metabolites
1. NADH dehydrogenase (ubiquinone-8 & 3.5 protons), EC 1.6.5.3
   NADH [cytosol] + 4.5 H+ [cytosol] + Ubiquinone-8 [cytosol] <-> NAD [cytosol] + 3.5 H+ [extracellular space] + Ubiquinol-8 [cytosol]
   Genes: nuoK [Rv3155] and nuoD [Rv3148] and nuoF [Rv3150] and nuoA [Rv3145] and nuoJ [Rv3154] and nuoH [Rv3152] and nuoI [Rv3153] and nuoG [Rv3151] and nuoN [Rv3158] and nuoM [Rv3157] and nuoL [Rv3156] and nuoB [Rv3146] and nuoC [Rv3147] and nuoE [Rv3149]

Lipids
1. acyl-CoA dehydrogenase (hexadecanoyl-CoA)
   NADH + H+ + (2E)-Hexadecenoyl-CoA -> NAD + Palmitoyl-CoA  (cytosol)
   Genes: fadE21 [Rv2789c] and fadE32 [Rv3563] and fadE24 [Rv3139] and fadE10 [Rv0873] and fadE6 [Rv0271c] and fadE20 [Rv2724c] and fadE16 [Rv1679] and fadE27 [Rv3505] and fadE9 [Rv0752c] and fadE12 [Rv0972c] and fadE25 [Rv3274c] and fadE1 [Rv0131c]

Glutathione metabolism
1. glutathione gamma-glutamylaminopeptidase, EC 2.3.2.2, 3.4.19.13
   H2O + GSH <-> L-Glutamate + Cys-Gly  (cytosol)
   Genes: Rv0774c and ggtA [Rv0773c] and ggtB [Rv2394]
2. L-cysteinylglycine dipeptidase, EC 3.4.11.1, 3.4.11.2, 3.4.11.23
   H2O + Cys-Gly <-> Glycine + L-Cysteine  (cytosol)
   Genes: (mapA [Rv0734] and mapB [Rv2861c]) or pepB [Rv2213] or pepQ [Rv2535c] or pepN [Rv2467]

heterolactic fermentation
1. rxn11040, EC 1.1.1.343, 1.1.1.44
   NAD + 6-Phospho-D-gluconate <-> NADH + CO2 + D-Ribulose5-phosphate  (cytosol)
   Genes: gnd2 [Rv1122] and gnd1 [Rv1844c]

ATP biosynthesis
1. F(1)-ATPase, EC 3.6.3.14, 7.1.2.2
   ADP [cytosol] + Phosphate [cytosol] + 4 H+ [extracellular space] <-> H2O [cytosol] + ATP [cytosol] + 3 H+ [cytosol]
   Genes: Rv1303 and atpA [Rv1308] and atpH [Rv1307] and atpC [Rv1311] and atpD [Rv1310] and atpG [Rv1309]

adenosylcobalamin biosynthesis II (aerobic)
1. S-adenosyl-L-methionine:uroporphyrinogen-III C-methyltransferase, EC 2.1.1.107
   S-Adenosyl-L-methionine + UroporphyrinogenIII <-> S-Adenosyl-homocysteine + H+ + Precorrin 1  (cytosol)
   Genes: cysG [Rv2847c] and hemD [Rv0511]
2. S-adenosyl-L-methionine:precorrin-1 C-methyltransferase, EC 2.1.1.107
   S-Adenosyl-L-methionine + Precorrin 1 <-> S-Adenosyl-homocysteine + Precorrin 2  (cytosol)
   Genes: cysG [Rv2847c] and hemD [Rv0511]

D-Alanine metabolism
1. alanine racemase, EC 5.1.1.1
   L-Alanine <-> D-Alanine  (cytosol)
   Genes: alr [Rv3423c]
2. D-AlanineD-Alanine ligase (ADP-forming), EC 6.3.2.4
   ATP + 2 D-Alanine -> ADP + Phosphate + H+ + Ala-Ala  (cytosol)

catechol degradation to beta-ketoadipate
1. 5-oxo-2,5-dihydrofuran-2-acetate delta3-delat2-isomerase, EC 5.3.3.4
   Muconolactone <-> 3-oxoadipate-enol-lactone  (cytosol)
   Genes: Rv0316

aerobic respiration I (cytochrome c)
1. dihydronicotinamide adenine dinucleotide-coenzyme Q reductase, EC 1.6.5.2, 1.6.5.3, 1.6.5.9
   NADH + H+ + Ubiquinone-8 -> NAD + Ubiquinol-8  (cytosol)
   Genes: ndhA [Rv0392c] and Rv1812c and ndh [Rv1854c]
2. fumarate reductase complex (i.e. FRD, involved in anaerobic respiration, repressed in aerobic respiration), EC 1.3.5.1, 1.3.99.1
   Succinate + Ubiquinone-8 <-> Fumarate + Ubiquinol-8  (cytosol)
   Genes: (frdA [Rv1552] and sdhA [Rv3318] and Rv0248c) or (frdD [Rv1555] and frdC [Rv1554] and sdhD [Rv3317] and sdhC [Rv3316]) or (Rv0248c and frdA [Rv1552] and sdhB [Rv3319] and frdB [Rv1553] and sdhA [Rv3318] and Rv0247c)

Synthesis and degradation of ketone bodies
1. (S)-3-hydroxy-3-methylglutaryl-CoA acetoacetate-lyase (acetyl-CoA-forming), EC 4.1.3.4
   HMG-CoA <-> Acetyl-CoA + Acetoacetate  (cytosol)
   Genes: citE [Rv2498c]
2. succinyl-CoA:acetoacetate CoA-transferase, EC 2.8.3.5
   Succinyl-CoA + Acetoacetate <-> Succinate + Acetoacetyl-CoA  (cytosol)
   Genes: scoB [Rv2503c] or scoA [Rv2504c]

ophiobolin F biosynthesis
1. geranylgeranyl-diphosphate:isopentenyl-diphosphate transtransferase, EC 2.5.1.81
   Isopentenyldiphosphate + Geranylgeranyl diphosphate -> PPi + H+ + pendp  (cytosol)
   Genes: grcC2 [Rv0989c] and grcC1 [Rv0562]

Tryptophan metabolism
1. N-Formyl-L-kynurenine amidohydrolase, EC 3.5.1.9
   H2O + N-Formylkynurenine <-> Formate + H+ + L-Kynurenine  (cytosol)
   Genes: Rv1716
2. Indole-3-acetamide amidohydrolase, EC 3.5.1.4
   H2O + Indole-3-acetamide -> NH3 + Indoleacetate  (cytosol)
   Genes: Rv0480c

enterobacterial common antigen biosynthesis
1. UDP-N-acetyl-D-glucosamine:undecaprenyl-phosphate N-acetyl-D-glucosamine phosphotransferase, EC 2.7.8.33
   UDP-N-acetylglucosamine + Undecaprenylphosphate <-> UMP + Undecaprenyl diphospho N-acetyl-glucosamine  (cytosol)
   Genes: rfe [Rv1302]

Quinone Biosynthesis
1. PPTT, EC 2.5.1.-, 2.5.1.33
   Isopentenyldiphosphate + pendp -> PPi + H+ + all-trans-Hexaprenyl diphosphate  (cytosol)
   Genes: grcC2 [Rv0989c] and grcC1 [Rv0562]

L-methionine salvage from L-homocysteine
1. S-methylmethionine homocysteine transmethylase, EC 2.1.1.10
   Homocysteine + S-Methyl-L-methionine <-> 2 L-Methionine + H+  (cytosol)
   Genes: mmuM [Rv2458]

pyruvate fermentation to hexanol (engineered)
1. trans-2-hexenoyl-CoA  reductase (NAD+), EC 1.3.1.44
   NADH + H+ + (2E)-Hexenoyl-CoA -> NAD + Hexanoyl-CoA  (cytosol)
   Genes: fadE32 [Rv3563] and fadE21 [Rv2789c] and fadE10 [Rv0873] and fadE24 [Rv3139] and fadE6 [Rv0271c] and fadE20 [Rv2724c] and fadE16 [Rv1679] and fadE27 [Rv3505] and fadE9 [Rv0752c] and fadE12 [Rv0972c] and fadE25 [Rv3274c] and fadE1 [Rv0131c]

long-chain fatty acid activation
1. acyl-coenzyme A ligase, EC 6.2.1.3
   ATP + CoA + ocdca -> PPi + AMP + H+ + strcoa  (cytosol)
   Genes: fadD10 [Rv0099] and fadD4 [Rv0214] and fadD15 [Rv2187] and fadD17 [Rv3506] and fadD2 [Rv0270] and fadD5 [Rv0166] and fadD24 [Rv1529] and fadD8 [Rv0551c] and fadD18 [Rv3513c] and fadD1 [Rv1750c] and fadD29 [Rv2950c] and fadD25 [Rv1521] and fadD26 [Rv2930] and fadD35 [Rv2505c] and fadD9 [Rv2590] and fadD30 [Rv0404] and fadD19 [Rv3515c] and fadD23 [Rv3826] and fadD3 [Rv3561] and fadD28 [Rv2941] and fadD13 [Rv3089] and fadD12 [Rv1427c] and pks16 [Rv1013] and fadD11 [Rv1550] and fadD31 [Rv1925] and fadD36 [Rv1193]
2. acyl-coenzyme A ligase, EC 6.2.1.3
   ATP + CoA + Myristic acid -> PPi + AMP + H+ + Myristoyl-CoA  (cytosol)
   Genes: fadD10 [Rv0099] and fadD4 [Rv0214] and fadD15 [Rv2187] and fadD17 [Rv3506] and fadD2 [Rv0270] and fadD5 [Rv0166] and fadD24 [Rv1529] and fadD8 [Rv0551c] and fadD18 [Rv3513c] and fadD29 [Rv2950c] and fadD1 [Rv1750c] and fadD25 [Rv1521] and fadD26 [Rv2930] and fadD35 [Rv2505c] and fadD9 [Rv2590] and fadD30 [Rv0404] and fadD19 [Rv3515c] and fadD23 [Rv3826] and fadD28 [Rv2941] and fadD3 [Rv3561] and fadD13 [Rv3089] and fadD12 [Rv1427c] and pks16 [Rv1013] and fadD11 [Rv1550] and fadD31 [Rv1925] and fadD36 [Rv1193]

L-valine degradation I
1. isobutyryl-CoA dehydrogenase, EC 1.3.8.-
   FADH2 + Methacrylyl-CoA -> FAD + H+ + Isobutyryl-CoA  (cytosol)
   Genes: fadE23 [Rv3140]

Valine, leucine, and isoleucine metabolism
1. 3-Hydroxy-2-methylpropanoate:NAD+ oxidoreductase, EC 1.1.1.31
   NAD + 3-Hydroxyisobutyrate <-> NADH + H+ + 3-Oxo-2-methylpropanoate  (cytosol)
   Genes: (mmsB [Rv0751c] and Rv0770) or (fadB2 [Rv0468] and fadB [Rv0860] and Rv1144)

Central Metabolism
1. 2-oxoglutarate synthase (rev), EC 1.2.7.3
   CO2 + H+ + Succinyl-CoA + Reducedferredoxin <-> CoA + 2-Oxoglutarate + Oxidizedferredoxin  (cytosol)
   Genes: Rv2455c or Rv2454c

Carbon fixation pathways in prokaryotes
1. Succinate:(acceptor) oxidoreductase, EC 1.3.99.1
   Fumarate + FADH2 -> FAD + Succinate + H+  (cytosol)
   Genes: sdhC [Rv3316] or sdhD [Rv3317] or (Rv0248c and frdA [Rv1552] and sdhB [Rv3319] and Rv0247c and sdhA [Rv3318] and frdB [Rv1553]) or frdD [Rv1555] or frdC [Rv1554]

superpathway of cytosolic glycolysis (plants), pyruvate dehydrogenase and TCA cycle
1. 2-Oxoglutarate dehydrogenase complex, EC 1.2.1.M9, 1.2.4.2, 1.8.1.4
   NAD + CoA + 2-Oxoglutarate <-> NADH + CO2 + Succinyl-CoA  (cytosol)
   Genes: Rv1248c or Rv1248c

Channel-type facilitator
1. potassium transport out via proton antiport, EC 2.A.37.-.-
   H+ [extracellular space] + K+ [cytosol] <-> H+ [cytosol] + K+ [extracellular space]
   Genes: ceoC [Rv2692] and ceoB [Rv2691]

Styrene degradation
1. AMID5, EC 3.5.1.4
   H2O + Acrylamide -> NH3 + Acrylate  (cytosol)
   Genes: Rv0480c

trehalose biosynthesis I
1. UDPglucose:D-glucose-6-phosphate 1-alpha-D-glucosyltransferase, EC 2.4.1.15
   UDP-glucose + D-glucose-6-phosphate <-> UDP + Trehalose 6-phosphate  (cytosol)
   Genes: otsA [Rv3490]

Nucleotide Metabolism
1. adenylate kinase (Inorganic triphosphate)
   AMP + Triphosphate <-> ADP + PPi  (cytosol)
   Genes: adk [Rv0733]

arsenic detoxification (mammals)
1. arsenite transporter via uniport
   Arsenite [cytosol] <-> Arsenite [extracellular space]
   Genes: arsB2 [Rv3578]

superpathway of histidine, purine, and pyrimidine biosynthesis
1. (S)-dihydroorotate:quinone oxidoreductase, EC 1.3.3.1, 1.3.5.2
   S-Dihydroorotate + Ubiquinone-8 -> Orotate + Ubiquinol-8  (cytosol)
   Genes: pyrD [Rv2139]

Transport, Outer Membrane Porin
1. Potassium uptake, EC 1.A.1.-.-
   K+ [extracellular space] <-> K+ [cytosol]
   Genes: Rv3104c

Respiration
1. Ferredoxin:NADP+ oxidoreductase, EC 1.18.1.2
   NADP + H+ + Reducedferredoxin <-> NADPH + Oxidizedferredoxin  (cytosol)
   Genes: fprA [Rv3106] and fprB [Rv0886]

sedoheptulose bisphosphate bypass
1. ATP:Sedoheptulose 7-phosphate 1-phosphotransferase, EC 2.7.1.11
   ATP + Sedoheptulose7-phosphate <-> ADP + H+ + Sedoheptulose 1,7-bisphosphate  (cytosol)
   Genes: pfkA [Rv3010c]

pyruvate fermentation to ethanol II
1. pyruvate carboxy-lyase (acetaldehyde-forming), EC 4.1.1.1
   Pyruvate + H+ <-> CO2 + Acetaldehyde  (cytosol)
   Genes: pdc [Rv0853c]

Alternate Carbon
1. S-adenosyl-L-methionine:(E)-prop-1-ene-1,2,3-tricarboxylate 2'-O-methyltransferase, EC 2.1.1.144
   S-Adenosyl-L-methionine + trans-Aconitate <-> S-Adenosyl-homocysteine + (E)-3-(Methoxycarbonyl)pent-2-enedioate  (cytosol)
   Genes: tam [Rv0294]

superpathway of purine nucleotides de novo biosynthesis II
1. glycinamide ribonucleotide transformylase, EC 2.1.2.-
   ATP + Formate + GAR -> ADP + Phosphate + H+ + N-Formyl-GAR  (cytosol)
   Genes: purT [Rv0389]

pentose phosphate pathway (oxidative branch) I
1. D-glucose-6-phosphate:NADP+ 1-oxidoreductase, EC 1.1.1.363, 1.1.1.49
   NADP + D-glucose-6-phosphate <-> NADPH + H+ + 6-phospho-D-glucono-1-5-lactone  (cytosol)
   Genes: zwf2 [Rv1447c] and zwf1 [Rv1121]

Fatty acid activation
1. fatty-acid--CoA ligase (octadecenoate)
   ATP + CoA + octadecenoate -> PPi + AMP + Octadecenoyl-CoA  (cytosol)
   Genes: fadD10 [Rv0099] and fadD4 [Rv0214] and fadD15 [Rv2187] and fadD17 [Rv3506] and fadD2 [Rv0270] and fadD5 [Rv0166] and fadD24 [Rv1529] and fadD8 [Rv0551c] and fadD18 [Rv3513c] and fadD1 [Rv1750c] and fadD29 [Rv2950c] and fadD25 [Rv1521] and fadD26 [Rv2930] and fadD35 [Rv2505c] and fadD9 [Rv2590] and fadD30 [Rv0404] and fadD19 [Rv3515c] and fadD23 [Rv3826] and fadD28 [Rv2941] and fadD3 [Rv3561] and fadD13 [Rv3089] and fadD12 [Rv1427c] and pks16 [Rv1013] and fadD11 [Rv1550] and fadD31 [Rv1925] and fadD36 [Rv1193]

poly(ribitol phosphate) wall teichoic acid biosynthesis I (B. subtilis)
1. UDP-N-acetyl-D-mannosamine:N-acetyl-beta-D-glucosaminyldiphosphoundecaprenol beta-1,4-N-acetylmannosaminyltransferase, EC 2.4.1.187
   UDP-N-acetyl-D-mannosamine + Undecaprenyl diphospho N-acetyl-glucosamine -> UDP + N-Acetyl-beta-D-mannosaminyl-1,4-N-acetyl-D- glucosaminyldiphosphoundecaprenol  (cytosol)

Threonine and Lysine Metabolism
1. diaminopimelate dehydrogenase
   NADPH + NH3 + 2 H+ + tetrahydrodipicolinate -> NADP + meso-2,6-Diaminopimelate  (cytosol)

Fatty acid synthesis
1. b-ketoacyl synthetase (n-C18:1)
   15 NADPH + Acetyl-CoA + 22 H+ + 8 Malonyl-CoA -> 7 H2O + 15 NADP + 9 CoA + 8 CO2 + octadecenoate  (cytosol)

L-lysine biosynthesis I
1. L-Aspartate-4-semialdehyde hydro-lyase (adding pyruvate and cyclizing), EC 4.2.1.52
   Pyruvate + L-Aspartate4-semialdehyde -> 2 H2O + H+ + Dihydrodipicolinate  (cytosol)